A KEGG organism pathway
Organism: Pseudomonas izuensis (Prokaryotes > Bacteria > other Gammaproteobacteria > Pseudomonas) (part 2 of 3)
Derived from the reference map by orthology, which does not show that the pathway is active here.

## Reaction sequence 18 (genes listed for only part of it)
1) Acetyl-CoA + Oxaloacetate <=> Citrate. Citrate + CoA <=> Acetyl-CoA + H2O + Oxaloacetate (R00351, EC 2.3.3.1, 2.3.3.5). Catalysed by citrate synthase: gltA (LAB08_R45190); 2-methylcitrate synthase: prpC (LAB08_R15620).
2) Citrate <=> cis-Aconitate. Citrate <=> cis-Aconitate + H2O (R01325, EC 4.2.1.3). Catalysed by aconitate hydratase: acnA (LAB08_R16720); aconitate hydratase 2 / 2-methylisocitrate dehydratase: acnB (LAB08_R24760), acnB (LAB08_R29080), acnB (LAB08_R32180).
3) cis-Aconitate <=> Isocitrate. Isocitrate <=> cis-Aconitate + H2O (R01900, EC 4.2.1.3). Catalysed by aconitate hydratase: acnA; aconitate hydratase 2 / 2-methylisocitrate dehydratase: acnB.
4) Isocitrate <=> Glyoxylate. Isocitrate <=> Succinate + Glyoxylate (R00479, EC 4.1.3.1). Catalysed by isocitrate/methylisocitrate lyase: aceA (LAB08_R39410).
5) Acetyl-CoA + Glyoxylate <=> (S)-Malate. (S)-Malate + CoA <=> Acetyl-CoA + H2O + Glyoxylate (R00472, EC 2.3.3.9). Catalysed by malate synthase: LAB08_R24450, LAB08_R55870.
6) (S)-Malate <=> Oxaloacetate. Reaction R00342. No gene is listed for this step.

## Reaction sequence 19 (genes listed for only part of it)
1) D-Glucose 1-phosphate <=> ADP-glucose. Reaction R00948. No gene is listed for this step.
2) ADP-glucose <=> Amylose. ADP-glucose + Amylose <=> ADP + Amylose (R02421, EC 2.4.1.21). Catalysed by starch synthase: glgA (LAB08_R30980).
3) Amylose <=> Starch (R02110, EC 2.4.1.18). Catalysed by 1,4-alpha-glucan branching enzyme: glgB (LAB08_R31080).
4) Starch <=> Maltodextrin. Starch + n H2O <=> (n+1) Maltodextrin (R11261, EC 3.2.1.68). Catalysed by isoamylase: glgX (LAB08_R31030).
5) Maltodextrin <=> 1-alpha-D-[(1->4)-alpha-D-Glucosyl](n-1)-alpha-D-glucopyranoside (R01824, EC 5.4.99.15). Catalysed by (1->4)-alpha-D-glucan 1-alpha-D-glucosylmutase: LAB08_R31010.
6) 1-alpha-D-[(1->4)-alpha-D-Glucosyl](n-1)-alpha-D-glucopyranoside <=> alpha,alpha-Trehalose. 1-alpha-D-[(1->4)-alpha-D-Glucosyl](n-1)-alpha-D-glucopyranoside + H2O <=> alpha,alpha-Trehalose + Maltodextrin (R11256, EC 3.2.1.141). Catalysed by maltooligosyltrehalose trehalohydrolase: treZ (LAB08_R30990).

## Reaction sequence 20 (genes listed for only part of it)
1) Ammonia <=> L-Glutamine. ATP + L-Glutamate + Ammonia <=> ADP + Orthophosphate + L-Glutamine (R00253, EC 6.3.1.2). Catalysed by glutamine synthetase: glnA (LAB08_R03080), LAB08_R27760, LAB08_R33180, LAB08_R33500, LAB08_R34760, LAB08_R34910, LAB08_R47160, LAB08_R57910, LAB08_R57930.
2) L-Glutamine <=> Carbamoyl phosphate. 2 ATP + L-Glutamine + HCO3- + H2O <=> 2 ADP + Orthophosphate + L-Glutamate + Carbamoyl phosphate (R00575, EC 6.3.5.5). Catalysed by carbamoyl-phosphate synthase large subunit: carB (LAB08_R06930); carbamoyl-phosphate synthase small subunit: carA (LAB08_R06920).
3) Carbamoyl phosphate <=> L-Citrulline. Carbamoyl phosphate + L-Ornithine <=> Orthophosphate + L-Citrulline (R01398, EC 2.1.3.3). Catalysed by ornithine carbamoyltransferase: argF (LAB08_R49780).
4) L-Citrulline <=> N-(L-Arginino)succinate. ATP + L-Citrulline + L-Aspartate <=> AMP + Diphosphate + N-(L-Arginino)succinate (R01954, EC 6.3.4.5). Catalysed by argininosuccinate synthase: LAB08_R49690.
5) N-(L-Arginino)succinate <=> L-Arginine. N-(L-Arginino)succinate <=> Fumarate + L-Arginine (R01086, EC 4.3.2.1). Catalysed by argininosuccinate lyase: argH (LAB08_R27540), argH (LAB08_R58590).
6) L-Arginine <=> CO2 + Ammonia. Reaction R13308. No gene is listed for this step.

## Reaction sequence 21
1) Dimethylallyl diphosphate + Isopentenyl diphosphate <=> Geranyl diphosphate. Dimethylallyl diphosphate + Isopentenyl diphosphate <=> Diphosphate + Geranyl diphosphate (R01658, EC 2.5.1.1). Catalysed by geranylgeranyl diphosphate synthase, type II: ispA (LAB08_R54090).
2) Geranyl diphosphate + Isopentenyl diphosphate <=> trans,trans-Farnesyl diphosphate. Geranyl diphosphate + Isopentenyl diphosphate <=> Diphosphate + trans,trans-Farnesyl diphosphate (R02003, EC 2.5.1.10). Catalysed by geranylgeranyl diphosphate synthase, type II: ispA.
3) trans,trans-Farnesyl diphosphate + Isopentenyl diphosphate <=> Geranylgeranyl diphosphate. trans,trans-Farnesyl diphosphate + Isopentenyl diphosphate <=> Diphosphate + Geranylgeranyl diphosphate (R02061, EC 2.5.1.29). Catalysed by geranylgeranyl diphosphate synthase, type II: ispA.

## Further reactions
* 3-Oxo-OPC8-CoA <=> OPC6-CoA. OPC6-CoA + Acetyl-CoA <=> CoA + 3-Oxo-OPC8-CoA (R07891, EC 2.3.1.16). Catalysed by acetyl-CoA acyltransferase: LAB08_R14770, fadA (LAB08_R16840).
* 3-Oxo-OPC6-CoA <=> OPC4-CoA. OPC4-CoA + Acetyl-CoA <=> CoA + 3-Oxo-OPC6-CoA (R07895, EC 2.3.1.16). Catalysed by acetyl-CoA acyltransferase: LAB08_R14770, fadA.
* 3-Oxo-OPC4-CoA <=> (+)-7-Isojasmonic acid CoA. (+)-7-Isojasmonic acid CoA + Acetyl-CoA <=> CoA + 3-Oxo-OPC4-CoA (R07899, EC 2.3.1.16). Catalysed by acetyl-CoA acyltransferase: LAB08_R14770, fadA.
* Acetyl-CoA <=> Acetoacetyl-CoA. 2 Acetyl-CoA <=> CoA + Acetoacetyl-CoA (R00238, EC 2.3.1.16, 2.3.1.9). Catalysed by acetyl-CoA C-acetyltransferase: LAB08_R06190, LAB08_R20300, LAB08_R25180, LAB08_R27330, LAB08_R35720, LAB08_R40650, LAB08_R41020, LAB08_R42000, LAB08_R43760, LAB08_R43850; acetyl-CoA acyltransferase: LAB08_R14770, fadA.
* trans-Anhydromevalonate 5-phosphate <=> Isopentenyl phosphate. trans-Anhydromevalonate 5-phosphate <=> Isopentenyl phosphate + CO2 (R12895, EC 4.1.1.126). Catalysed by flavin prenyltransferase: ubiX.
* 1,4-Dihydroxy-2-naphthoyl-CoA <=> 1,4-Dihydroxy-2-naphthoate. 1,4-Dihydroxy-2-naphthoyl-CoA + H2O <=> 1,4-Dihydroxy-2-naphthoate + CoA (R07262, EC 3.1.2.28). Catalysed by 1,4-dihydroxy-2-naphthoyl-CoA hydrolase: LAB08_R46620.
* 2-Phosphoglycolate <=> Glycolate. 2-Phosphoglycolate + H2O <=> Glycolate + Orthophosphate (R01334, EC 3.1.3.18). Catalysed by phosphoglycolate phosphatase: LAB08_R00850, LAB08_R13710, LAB08_R55210.
* Glycolate + Oxygen <=> Glyoxylate + Hydrogen peroxide (R00475, EC 1.1.3.15). Catalysed by glycolate dehydrogenase FAD-linked subunit: glcD (LAB08_R22890), glcD (LAB08_R24490); glycolate dehydrogenase FAD-binding subunit: glcE (LAB08_R22880), glcE (LAB08_R24480); glycolate dehydrogenase iron-sulfur subunit: glcF (LAB08_R22870), glcF (LAB08_R24470).
* Hydrogen peroxide <=> Oxygen. 2 Hydrogen peroxide <=> Oxygen + 2 H2O (R00009, EC 1.11.1.6). Catalysed by catalase: katE (LAB08_R00620), LAB08_R38670, LAB08_R39880, LAB08_R54500.
* Glycine <=> L-Serine. 5,10-Methylenetetrahydrofolate + Glycine + H2O <=> Tetrahydrofolate + L-Serine (R00945, EC 2.1.2.1). Catalysed by glycine hydroxymethyltransferase: LAB08_R38930, LAB08_R52870, LAB08_R56090.
* Hydroxypyruvate <=> D-Glycerate. D-Glycerate + NAD+ <=> Hydroxypyruvate + NADH + H+ (R01388, EC 1.1.1.29, 1.1.1.81). Catalysed by glycerate dehydrogenase: LAB08_R18670, LAB08_R51100; glyoxylate/hydroxypyruvate/2-ketogluconate reductase: LAB08_R08450; glyoxylate/hydroxypyruvate reductase: LAB08_R42460.
* Hydroxypyruvate <=> D-Glycerate. D-Glycerate + NADP+ <=> Hydroxypyruvate + NADPH + H+ (R01392, EC 1.1.1.79, 1.1.1.81). Catalysed by glyoxylate/hydroxypyruvate/2-ketogluconate reductase: LAB08_R08450; glyoxylate/hydroxypyruvate reductase: LAB08_R42460.
* Glycine <=> Ammonia. Glycine + Tetrahydrofolate + NAD+ <=> 5,10-Methylenetetrahydrofolate + Ammonia + CO2 + NADH + H+ (R01221, EC 1.4.1.27). Catalysed by glycine cleavage system P protein (glycine dehydrogenase): gcvP (LAB08_R48380), LAB08_R58120; dihydrolipoyl dehydrogenase: lpdA (LAB08_R32670), lpdA (LAB08_R45120), lpdA (LAB08_R60120); glycine cleavage system T protein (aminomethyltransferase): gcvT (LAB08_R48400), gcvT (LAB08_R58150); glycine cleavage system H protein: gcvH (LAB08_R48370), gcvH (LAB08_R58140).
* Demethylmenaquinol <=> Menaquinol. Demethylmenaquinol + S-Adenosyl-L-methionine <=> Menaquinol + S-Adenosyl-L-homocysteine (R09736, EC 2.1.1.163). Catalysed by demethylmenaquinone methyltransferase / 2-methoxy-6-polyprenyl-1,4-benzoquinol methylase: ubiE.
* D-Fructose 6-phosphate <=> D-Mannose 6-phosphate. D-Mannose 6-phosphate <=> D-Fructose 6-phosphate (R00772, EC 5.3.1.8). Catalysed by mannose-1-phosphate guanylyltransferase / mannose-6-phosphate isomerase: LAB08_R15070, LAB08_R16670, LAB08_R50520.
* D-Mannose 6-phosphate <=> D-Mannose 1-phosphate (R01818, EC 5.4.2.8). Catalysed by phosphomannomutase / phosphoglucomutase: LAB08_R15080, LAB08_R59070.
* D-Mannose 1-phosphate <=> GDP-mannose. GTP + D-Mannose 1-phosphate <=> Diphosphate + GDP-mannose (R00885, EC 2.7.7.13). Catalysed by mannose-1-phosphate guanylyltransferase / mannose-6-phosphate isomerase: LAB08_R15070, LAB08_R16670, LAB08_R50520.
* L-Galactose <=> L-Galactono-1,4-lactone. L-Galactose + NAD+ <=> L-Galactono-1,4-lactone + NADH + H+ (R07675, EC 1.1.1.122). Catalysed by D-threo-aldose 1-dehydrogenase: LAB08_R37970.
* Anthraniloyl-CoA <=> 2-Methylquinolin-4-ol. Anthraniloyl-CoA + 2 Malonyl-CoA <=> 2-Methylquinolin-4-ol + 3 CO2 + 3 CoA (R12049, EC 2.3.1.-). Catalysed by acyl carrier protein: LAB08_R03990, LAB08_R04000, acpP (LAB08_R13790).
* Indoleglycerol phosphate <=> Indole. Indoleglycerol phosphate <=> Indole + D-Glyceraldehyde 3-phosphate (R02340, EC 4.2.1.20). Catalysed by tryptophan synthase alpha chain: LAB08_R00980; tryptophan synthase beta chain: trpB.
* L-Methionine <=> S-Adenosyl-L-methionine. Orthophosphate + Diphosphate + S-Adenosyl-L-methionine <=> ATP + L-Methionine + H2O (R00177, EC 2.5.1.6). Catalysed by S-adenosylmethionine synthetase: LAB08_R56600.
* L-Arogenate <=> L-Phenylalanine. L-Arogenate <=> L-Phenylalanine + H2O + CO2 (R00691, EC 4.2.1.51, 4.2.1.91). Catalysed by cyclohexadienyl dehydratase: LAB08_R17530; chorismate mutase / prephenate dehydratase: pheA.
* 3-Dehydroshikimate <=> 3,4-Dihydroxybenzoate. 3-Dehydroshikimate <=> 3,4-Dihydroxybenzoate + H2O (R01627, EC 4.2.1.118). Catalysed by 3-dehydroshikimate dehydratase: LAB08_R53120.
* L-Glutamate + L-Cysteine => gamma-L-Glutamyl-L-cysteine. ATP + L-Glutamate + L-Cysteine <=> ADP + Orthophosphate + gamma-L-Glutamyl-L-cysteine (R00894, EC 6.3.2.2). Catalysed by glutamate---cysteine ligase: LAB08_R02260.
* trans,trans-Farnesyl diphosphate <=> di-trans,poly-cis-Undecaprenyl diphosphate. trans,trans-Farnesyl diphosphate + 8 Isopentenyl diphosphate <=> di-trans,poly-cis-Undecaprenyl diphosphate + 8 Diphosphate (R06447, EC 2.5.1.31). Catalysed by undecaprenyl diphosphate synthase: uppS (LAB08_R10880).
* trans,trans-Farnesyl diphosphate <=> all-trans-Octaprenyl diphosphate. trans,trans-Farnesyl diphosphate + 5 Isopentenyl diphosphate <=> all-trans-Octaprenyl diphosphate + 5 Diphosphate (R09248, EC 2.5.1.90). Catalysed by octaprenyl-diphosphate synthase: LAB08_R52720.
* Acyl-carrier protein + Malonyl-CoA <=> Malonyl-[acyl-carrier protein]. Malonyl-CoA + Acyl-carrier protein <=> CoA + Malonyl-[acyl-carrier protein] (R01626, EC 2.3.1.39). Catalysed by [acyl-carrier-protein] S-malonyltransferase: fabD (LAB08_R13770).
* Acetyl-CoA <=> Malonyl-CoA. ATP + Acetyl-CoA + HCO3- <=> ADP + Orthophosphate + Malonyl-CoA (R00742, EC 6.4.1.2). Catalysed by acetyl-CoA carboxylase, biotin carboxylase subunit: accC (LAB08_R05770); acetyl-CoA carboxylase carboxyl transferase subunit alpha: LAB08_R11000; acetyl-CoA carboxylase carboxyl transferase subunit beta: LAB08_R18000; acetyl-CoA carboxylase biotin carboxyl carrier protein: LAB08_R05780.
* Acetaldehyde <=> Acetate. Acetaldehyde + NAD+ + H2O <=> Acetate + NADH + H+ (R00710, EC 1.2.1.3). Catalysed by aldehyde dehydrogenase (NAD+): LAB08_R20710, LAB08_R23590, LAB08_R25290, LAB08_R27920, LAB08_R28060, LAB08_R36320; alcohol / (R,R)-butanediol / aldehyde dehydrogenase: LAB08_R48970.
* Acetate <=> Acetyl-CoA. ATP + Acetate + CoA <=> AMP + Diphosphate + Acetyl-CoA (R00235, EC 6.2.1.1). Catalysed by acetyl-CoA synthetase: acs (LAB08_R22250), LAB08_R27310, LAB08_R34100, acs (LAB08_R47520), acs (LAB08_R52140).
* Propanoyl-CoA + Acetyl-CoA <=> 2-Methylacetoacetyl-CoA. Propanoyl-CoA + Acetyl-CoA <=> CoA + 2-Methylacetoacetyl-CoA (R00927, EC 2.3.1.16). Catalysed by acetyl-CoA acyltransferase: LAB08_R14770, fadA.
* cis-beta-D-Glucosyl-2-hydroxycinnamate <=> cis-2-Hydroxycinnamate. cis-beta-D-Glucosyl-2-hydroxycinnamate + H2O <=> cis-2-Hydroxycinnamate + D-Glucose (R04998, EC 3.2.1.21). Catalysed by beta-glucosidase: bglX (LAB08_R12270).
* Acetaldehyde <=> Acetate. Acetaldehyde + NADP+ + H2O <=> Acetate + NADPH + H+ (R00711, EC 1.2.1.-). Catalysed by aldehyde dehydrogenase: LAB08_R22270, LAB08_R32460, LAB08_R53930.
* Malonyl-CoA <=> Dodecanoyl-[acyl-carrier protein]. Malonyl-CoA + Acetyl-CoA <=> Dodecanoyl-[acyl-carrier protein] (R11671). Catalysed by 3-oxoacyl-[acyl-carrier protein] reductase: fabG (LAB08_R03840), LAB08_R06180, fabG (LAB08_R13780), LAB08_R15490, LAB08_R20970, LAB08_R24720, LAB08_R24930, LAB08_R34310, LAB08_R35120, LAB08_R35290, LAB08_R35610, LAB08_R38020, LAB08_R41040, LAB08_R49560; enoyl-[acyl-carrier protein] reductase I: LAB08_R31950; [acyl-carrier-protein] S-malonyltransferase: fabD.
* 4-Hydroxybenzoyl-CoA <=> 4-Hydroxybenzoate. 4-Hydroxybenzoyl-CoA + H2O <=> 4-Hydroxybenzoate + CoA (R01301, EC 3.1.2.23). Catalysed by 4-hydroxybenzoyl-CoA thioesterase: ybgC (LAB08_R48530).
* L-Aspartate <=> Oxaloacetate. L-Aspartate + 2-Oxoglutarate <=> Oxaloacetate + L-Glutamate (R00355, EC 2.6.1.1). Catalysed by aspartate aminotransferase: LAB08_R18700, LAB08_R18920, LAB08_R29180; aspartate aminotransferase: LAB08_R46400.
* Oxaloacetate <=> Phosphoenolpyruvate. ATP + Oxaloacetate <=> ADP + Phosphoenolpyruvate + CO2 (R00341, EC 4.1.1.49). Catalysed by phosphoenolpyruvate carboxykinase (ATP): LAB08_R02350.
* Pyruvate <=> Phosphoenolpyruvate. ATP + Pyruvate + H2O <=> AMP + Phosphoenolpyruvate + Orthophosphate (R00199, EC 2.7.9.2). Catalysed by pyruvate, water dikinase: ppsA (LAB08_R15670).
* Pyruvate <=> Phosphoenolpyruvate. ATP + Pyruvate <=> ADP + Phosphoenolpyruvate (R00200, EC 2.7.1.40). Catalysed by pyruvate kinase: pyk (LAB08_R45370), pyk (LAB08_R49050).
* Pyruvate <=> Acetyl-CoA. Pyruvate + CoA + NAD+ <=> Acetyl-CoA + CO2 + NADH + H+ (R00209, EC 1.2.1.104). Catalysed by pyruvate dehydrogenase E1 component: aceE (LAB08_R04220), mdeB (LAB08_R22940); dihydrolipoyl dehydrogenase: lpdA; pyruvate dehydrogenase E2 component (dihydrolipoyllysine-residue acetyltransferase): aceF (LAB08_R04210).
* 4-Coumarate <=> 4-Hydroxystyrene. 4-Coumarate <=> 4-Hydroxystyrene + CO2 (R02952, EC 4.1.1.102). Catalysed by flavin prenyltransferase: ubiX.
* Sinapyl alcohol <=> Syringyl lignin (R03919, EC 1.11.1.21). Catalysed by catalase-peroxidase: katG (LAB08_R21410).
* Dopamine <=> 3,4-Dihydroxyphenylacetaldehyde. Dopamine + H2O + Oxygen <=> 3,4-Dihydroxyphenylacetaldehyde + Ammonia + Hydrogen peroxide (R04300, EC 1.4.3.21, 1.4.3.4). Catalysed by monoamine oxidase: LAB08_R56770; primary-amine oxidase: tynA (LAB08_R41640).
* L-Tyrosine <=> 3-(4-Hydroxyphenyl)pyruvate. L-Tyrosine + 2-Oxoglutarate <=> 3-(4-Hydroxyphenyl)pyruvate + L-Glutamate (R00734, EC 2.6.1.1, 2.6.1.57, 2.6.1.9). Catalysed by aspartate aminotransferase: LAB08_R18700, LAB08_R18920, LAB08_R29180; aspartate aminotransferase: LAB08_R46400; histidinol-phosphate aminotransferase: LAB08_R07970, LAB08_R14970; aromatic-amino-acid transaminase: LAB08_R17740.
* Coniferyl alcohol <=> Guaiacyl lignin (R02596, EC 1.11.1.21). Catalysed by catalase-peroxidase: katG.
* 4-Coumaryl alcohol <=> p-Hydroxyphenyl lignin (R04007, EC 1.11.1.21). Catalysed by catalase-peroxidase: katG.
* Dimethylallyl diphosphate <=> tRNA containing 6-isopentenyladenosine. Dimethylallyl diphosphate + tRNA adenine <=> Diphosphate + tRNA containing 6-isopentenyladenosine (R01122, EC 2.5.1.75). Catalysed by tRNA dimethylallyltransferase: miaA (LAB08_R04780).
* Dimethylallyl diphosphate <=> 1-Hydroxy-2-methyl-2-butenyl 4-diphosphate. Dimethylallyl diphosphate + 2 Oxidized ferredoxin + H2O <=> 1-Hydroxy-2-methyl-2-butenyl 4-diphosphate + 2 Reduced ferredoxin + 2 H+ (R08210, EC 1.17.7.4). Catalysed by 4-hydroxy-3-methylbut-2-en-1-yl diphosphate reductase: ispH.
* Menaquinone <=> Menaquinol. Menaquinone + H+ + NADH <=> Menaquinol + NAD+ (R02964, EC 1.6.5.2). Catalysed by NAD(P)H dehydrogenase (quinone): LAB08_R27970; NAD(P)H dehydrogenase (quinone): LAB08_R19400, wrbA (LAB08_R36000), wrbA (LAB08_R46880); NAD(P)H dehydrogenase (quinone): LAB08_R34000.
* 2,3-Dihydroxybenzoate <=> Enterochelin. 6 ATP + 3 2,3-Dihydroxybenzoate + 3 L-Serine <=> Enterochelin + 6 AMP + 6 Diphosphate (R07644, EC 6.3.2.14). Catalysed by enterobactin synthetase component D / holo-[acyl-carrier protein] synthase: LAB08_R47010.
* Phylloquinol <=> Phylloquinone. Phylloquinone + NADH + H+ <=> Phylloquinol + NAD+ (R03816, EC 1.6.5.2). Catalysed by NAD(P)H dehydrogenase (quinone): LAB08_R27970; NAD(P)H dehydrogenase (quinone): LAB08_R19400, wrbA; NAD(P)H dehydrogenase (quinone): LAB08_R34000.
* L-Valine <=> 3-Methyl-2-oxobutanoic acid. L-Valine + Pyruvate <=> 3-Methyl-2-oxobutanoic acid + L-Alanine (R01215, EC 2.6.1.66). Catalysed by alanine-synthesizing transaminase: LAB08_R43320.
* L-Valine <=> 3-Methyl-2-oxobutanoic acid. L-Valine + H2O + NAD+ <=> 3-Methyl-2-oxobutanoic acid + Ammonia + NADH + H+ (R01434, EC 1.4.1.9). Catalysed by leucine dehydrogenase: LAB08_R08320.
* L-Isoleucine <=> (S)-3-Methyl-2-oxopentanoic acid. L-Isoleucine + NAD+ + H2O <=> (S)-3-Methyl-2-oxopentanoic acid + Ammonia + NADH + H+ (R02196, EC 1.4.1.9). Catalysed by leucine dehydrogenase: LAB08_R08320.
* 2-Oxoglutarate <=> Succinyl-CoA. 2-Oxoglutarate + CoA + NAD+ <=> Succinyl-CoA + CO2 + NADH + H+ (R08549, EC 1.2.1.105). Catalysed by 2-oxoglutarate dehydrogenase E1 component: LAB08_R36020, LAB08_R45140; dihydrolipoyl dehydrogenase: lpdA; 2-oxoglutarate dehydrogenase E2 component (dihydrolipoamide succinyltransferase): odhB (LAB08_R45130).
* L-Glutamate <=> 2-Oxoglutarate. 2 L-Glutamate + NADP+ <=> L-Glutamine + 2-Oxoglutarate + NADPH + H+ (R00114, EC 1.4.1.13). Catalysed by glutamate synthase (NADPH) large chain: gltB (LAB08_R03770); glutamate synthase (NADPH) small chain: LAB08_R03780.
* L-Glutamate <=> L-Glutamyl 5-phosphate. ATP + L-Glutamate <=> ADP + L-Glutamyl 5-phosphate (R00239, EC 2.7.2.11). Catalysed by glutamate 5-kinase: LAB08_R52680.
* L-Glutamate <=> N-Acetyl-L-glutamate. Acetyl-CoA + L-Glutamate <=> CoA + N-Acetyl-L-glutamate (R00259, EC 2.3.1.1). Catalysed by glutamate N-acetyltransferase / amino-acid N-acetyltransferase: argJ (LAB08_R48720); amino-acid N-acetyltransferase: argA (LAB08_R58050); N-acetylglutamate synthase: LAB08_R22930.
* N-Acetyl-L-glutamate <=> N-Acetyl-L-glutamate 5-phosphate. ATP + N-Acetyl-L-glutamate <=> ADP + N-Acetyl-L-glutamate 5-phosphate (R02649, EC 2.7.2.8). Catalysed by acetylglutamate kinase: argB (LAB08_R59080).
* L-Glutamate + L-Aspartate 4-semialdehyde <=> 2-Oxoglutarate + L-2,4-Diaminobutanoate (R06977, EC 2.6.1.76). Catalysed by diaminobutyrate-2-oxoglutarate transaminase: LAB08_R35790.
* Uroporphyrinogen I <=> Coproporphyrinogen I. Uroporphyrinogen I <=> Coproporphyrinogen I + 4 CO2 (R04972, EC 4.1.1.37). Catalysed by uroporphyrinogen decarboxylase: hemE.
* Protoporphyrin <=> Magnesium protoporphyrin. ATP + Protoporphyrin + Magnesium cation + H2O <=> ADP + Orthophosphate + Magnesium protoporphyrin + 2 H+ (R03877, EC 6.6.1.1). Catalysed by magnesium chelatase subunit I: LAB08_R24290.
* Heme <=> Heme O. Heme + H2O + trans,trans-Farnesyl diphosphate <=> Heme O + Diphosphate (R07411, EC 2.5.1.141). Catalysed by heme o synthase: LAB08_R00670, LAB08_R08580.
* Heme O <=> Heme A. Heme O + H2O + 2 Acceptor <=> Heme A + 2 Reduced acceptor (R07412, EC 1.17.99.9). Catalysed by heme a synthase: LAB08_R00680.
* Heme <=> Biliverdin-IX-delta. Heme + 3 Reduced acceptor + 3 Oxygen <=> Biliverdin-IX-delta + CO + Fe2+ + 3 Acceptor + 3 H2O (R11816, EC 1.14.99.58). Catalysed by heme oxygenase (biliverdin-IX-beta and delta-forming): LAB08_R49550.
* 3-Phospho-D-glycerate <=> 3-Phospho-D-glyceroyl phosphate. ATP + 3-Phospho-D-glycerate <=> ADP + 3-Phospho-D-glyceroyl phosphate (R01512, EC 2.7.2.3). Catalysed by phosphoglycerate kinase: LAB08_R56560.
* 3-Phospho-D-glycerate <=> 3-Phosphonooxypyruvate. 3-Phospho-D-glycerate + NAD+ <=> 3-Phosphonooxypyruvate + NADH + H+ (R01513, EC 1.1.1.95). Catalysed by D-3-phosphoglycerate dehydrogenase / 2-oxoglutarate reductase: serA (LAB08_R57740).
* L-Serine <=> Pyruvate. L-Serine <=> Pyruvate + Ammonia (R00220, EC 4.3.1.17, 4.3.1.19). Catalysed by L-serine dehydratase: LAB08_R08360, LAB08_R48390, LAB08_R56330; threonine dehydratase: LAB08_R35260, ilvA (LAB08_R57680); L-serine/L-threonine ammonia-lyase: LAB08_R38160.
* L-Serine <=> O-Phospho-L-serine. O-Phospho-L-serine + H2O <=> L-Serine + Orthophosphate (R00582, EC 3.1.3.3). Catalysed by phosphoserine phosphatase: serB (LAB08_R04640); phosphoserine / homoserine phosphotransferase: thrH.
* O-Phospho-L-serine <=> 3-Phosphonooxypyruvate. O-Phospho-L-serine + 2-Oxoglutarate <=> 3-Phosphonooxypyruvate + L-Glutamate (R04173, EC 2.6.1.52). Catalysed by phosphoserine aminotransferase: serC (LAB08_R14950).
* L-Serine <=> L-Cysteine. L-Serine + Hydrogen sulfide <=> L-Cysteine + H2O (R00891, EC 4.2.1.22). Catalysed by cystathionine beta-synthase: LAB08_R22430.
* L-Serine <=> L-Cystathionine. L-Serine + L-Homocysteine <=> L-Cystathionine + H2O (R01290, EC 4.2.1.22). Catalysed by cystathionine beta-synthase: LAB08_R22430.
* L-Cystathionine <=> L-Cysteine. L-Cystathionine + H2O <=> L-Cysteine + Ammonia + 2-Oxobutanoate (R01001, EC 4.4.1.1). Catalysed by cystathionine gamma-lyase: LAB08_R22420.
* L-Cystathionine <=> L-Homocysteine. L-Cystathionine + H2O <=> L-Homocysteine + Ammonia + Pyruvate (R01286, EC 4.4.1.13). Catalysed by cysteine-S-conjugate beta-lyase: metC (LAB08_R29120); cysteine-S-conjugate beta-lyase: LAB08_R29830.
* L-Homocysteine <=> L-Methionine. 5-Methyltetrahydrofolate + L-Homocysteine <=> Tetrahydrofolate + L-Methionine (R00946, EC 2.1.1.13). Catalysed by 5-methyltetrahydrofolate--homocysteine methyltransferase: metH (LAB08_R24200).
* 2-(2'-Methylthio)ethylmalic acid <=> 3-(2'-Methylthio)ethylmalic acid (R08620, EC 4.2.1.170). Catalysed by 3-isopropylmalate/(R)-2-methylmalate dehydratase large subunit: leuC.
* 2-Oxo-5-methylthiopentanoic acid <=> Homomethionine. 2-Oxo-5-methylthiopentanoic acid + L-Amino acid <=> Homomethionine + 2-Oxo acid (R08622, EC 2.6.1.-). Catalysed by branched-chain amino acid aminotransferase: LAB08_R08680, LAB08_R32680.
* L-Homocysteine <=> L-Methionine. 5-Methyltetrahydropteroyltri-L-glutamate + L-Homocysteine <=> Tetrahydropteroyltri-L-glutamate + L-Methionine (R04405, EC 2.1.1.14). Catalysed by 5-methyltetrahydropteroyltriglutamate--homocysteine methyltransferase: metE (LAB08_R10020).
* D-Glycerate <=> 2-Phospho-D-glycerate. D-Glycerate + ATP <=> 2-Phospho-D-glycerate + ADP (R08572, EC 2.7.1.165). Catalysed by glycerate 2-kinase: LAB08_R26830; glycerate 2-kinase: LAB08_R45360.
* 2-Phospho-D-glycerate <=> Phosphoenolpyruvate. 2-Phospho-D-glycerate <=> Phosphoenolpyruvate + H2O (R00658, EC 4.2.1.11). Catalysed by enolase 1/2/3: eno (LAB08_R11040).
* 2-Phospho-D-glycerate <=> 3-Phospho-D-glycerate (R01518, EC 5.4.2.12). Catalysed by 2,3-bisphosphoglycerate-independent phosphoglycerate mutase: LAB08_R02980.
* Ammonia <=> L-Glutamine. L-Glutamine + H2O <=> L-Glutamate + Ammonia (R00256, EC 3.5.1.38, 6.3.5.5). Catalysed by carbamoyl-phosphate synthase large subunit: carB; carbamoyl-phosphate synthase small subunit: carA; glutamin-(asparagin-)ase: LAB08_R18240.
* L-Proline <=> (S)-1-Pyrroline-5-carboxylate. L-Proline + NAD+ <=> (S)-1-Pyrroline-5-carboxylate + NADH + H+ (R01248, EC 1.5.1.2). Catalysed by pyrroline-5-carboxylate reductase: LAB08_R57110.
* L-Proline <=> (S)-1-Pyrroline-5-carboxylate. L-Proline + NADP+ <=> (S)-1-Pyrroline-5-carboxylate + NADPH + H+ (R01251, EC 1.5.1.2). Catalysed by pyrroline-5-carboxylate reductase: LAB08_R57110.
* L-Proline <=> (S)-1-Pyrroline-5-carboxylate. L-Proline + Quinone <=> (S)-1-Pyrroline-5-carboxylate + Hydroquinone (R01253, EC 1.5.5.2). Catalysed by RHH-type transcriptional regulator, proline utilization regulon repressor / proline dehydrogenase / delta 1-pyrroline-5-carboxylate dehydrogenase: putA (LAB08_R04130), putA (LAB08_R21930).
* ATP + Glycerol <=> ADP + sn-Glycerol 3-phosphate (R00847, EC 2.7.1.30). Catalysed by glycerol kinase: glpK (LAB08_R49830).
* Links Glycerol and Glycerone. Glycerol + NAD+ <=> Glycerone + NADH + H+ (R01034, EC 1.1.1.6). Catalysed by glycerol dehydrogenase: LAB08_R23200, LAB08_R25000.
* Links D-Glyceraldehyde and D-Glycerate. D-Glyceraldehyde + NAD+ + H2O <=> D-Glycerate + NADH + H+ (R01752, EC 1.2.1.3). Catalysed by aldehyde dehydrogenase (NAD+): LAB08_R20710, LAB08_R23590, LAB08_R25290, LAB08_R27920, LAB08_R28060, LAB08_R36320.
* Links Triacylglycerol and 1,2-Diacyl-sn-glycerol. Triacylglycerol + H2O <=> 1,2-Diacyl-sn-glycerol + Fatty acid (R02250, EC 3.1.1.3). Catalysed by triacylglycerol lipase: LAB08_R05310, LAB08_R25680.
* CDP-diacylglycerol <=> Phosphatidylserine. CDP-diacylglycerol + L-Serine <=> CMP + Phosphatidylserine (R01800, EC 2.7.8.8). Catalysed by CDP-diacylglycerol---serine O-phosphatidyltransferase: pssA (LAB08_R27250); CDP-diacylglycerol---serine O-phosphatidyltransferase: pssA (LAB08_R51890).
* Phosphatidylserine <=> Phosphatidylethanolamine. Phosphatidylserine <=> Phosphatidylethanolamine + CO2 (R02055, EC 4.1.1.65). Catalysed by phosphatidylserine decarboxylase: psd (LAB08_R04650).
* Phosphatidate <=> CDP-diacylglycerol. CTP + Phosphatidate <=> Diphosphate + CDP-diacylglycerol (R01799, EC 2.7.7.41). Catalysed by phosphatidate cytidylyltransferase: LAB08_R10890, LAB08_R20390.
* CDP-diacylglycerol <=> Phosphatidylcholine. CDP-diacylglycerol + Choline <=> CMP + Phosphatidylcholine (R05794, EC 2.7.8.24). Catalysed by phosphatidylcholine synthase: LAB08_R20530.
* Phosphatidate <=> 1-Acyl-sn-glycerol 3-phosphate. Phosphatidate + CoA <=> 1-Acyl-sn-glycerol 3-phosphate + Acyl-CoA (R02241, EC 2.3.1.51). Catalysed by 1-acyl-sn-glycerol-3-phosphate acyltransferase: LAB08_R00050, LAB08_R43810.
* 1,2-Diacyl-sn-glycerol <=> Phosphatidate. ATP + 1,2-Diacyl-sn-glycerol <=> ADP + Phosphatidate (R02240, EC 2.7.1.107). Catalysed by diacylglycerol kinase (ATP): LAB08_R11300.
* ADP <=> ATP. ATP + NDP <=> ADP + Nucleoside triphosphate (R00331, EC 2.7.4.6). Catalysed by nucleoside-diphosphate kinase: ndk (LAB08_R09260).
* L-Glutamate 5-semialdehyde <=> L-Glutamyl 5-phosphate. L-Glutamate 5-semialdehyde + Orthophosphate + NADP+ <=> L-Glutamyl 5-phosphate + NADPH + H+ (R03313, EC 1.2.1.41). Catalysed by glutamate-5-semialdehyde dehydrogenase: LAB08_R32920, LAB08_R53800.
* N-Acetyl-L-glutamate 5-semialdehyde <=> N-Acetyl-L-glutamate 5-phosphate. N-Acetyl-L-glutamate 5-semialdehyde + Orthophosphate + NADP+ <=> N-Acetyl-L-glutamate 5-phosphate + NADPH + H+ (R03443, EC 1.2.1.38). Catalysed by N-acetyl-gamma-glutamyl-phosphate reductase: LAB08_R55060.
* L-Ornithine <=> Putrescine. L-Ornithine <=> Putrescine + CO2 (R00670, EC 4.1.1.17). Catalysed by ornithine decarboxylase: LAB08_R07290, speF (LAB08_R33250).
* N-Methylputrescine <=> 1-Methylpyrrolinium. N-Methylputrescine + Oxygen + H+ <=> 1-Methylpyrrolinium + Hydrogen peroxide + Ammonia (R04027, EC 1.4.3.21). Catalysed by primary-amine oxidase: tynA.
* S-Adenosylmethioninamine + Putrescine <=> Spermidine. S-Adenosylmethioninamine + Putrescine <=> 5'-Methylthioadenosine + Spermidine (R01920, EC 2.5.1.16). Catalysed by spermidine synthase: LAB08_R31350, speE (LAB08_R43920).

The pathway described above: Biosynthesis of secondary metabolites - Pseudomonas izuensis
KEGG pathway piz01110
